Lipids in an organism or community that the file does not name
Subsystem of 163 (emmaatlls/git_repository_emma), a genome-scale metabolic model of an organism or community that the file does not name. It holds 8 reactions and 6 genes.
The model file names no subsystems; reactions are grouped by the subsystem or pathway that their identifiers have in BiGG, VMH, KEGG or MetaCyc, so a group may be only a fragment of its pathway.

reaction | equation | compartment | EC | gene rule | PMID
Acetyl CoA C acyltransferase  decanoyl CoA | Acetyl-CoA + Decanoyl CoA <-> 3-Oxododecanoyl-CoA + CoA | cytosol | 2.3.1.16 | PLDIME_03852 | -
Acetyl CoA C acyltransferase  dodecanoyl CoA | Acetyl-CoA + Dodecanoyl CoA n C120CoA <-> 3-Oxotetradecanoyl-CoA + CoA | cytosol | - | PLDIME_03852 | -
Acyl CoA dehydrogenase  2 methylbutnoyl CoA | 2 2-Methylbutanoyl-CoA + O2 -> 2 Trans-2-Methylbut-2-enoyl-CoA + 2 H2O | cytosol | 1.3.99.2 | PLDIME_01945 or PLDIME_03937 or PLDIME_05388 | -
Acyl CoA dehydrogenase  decanoyl CoA | Decanoyl CoA + NAD+ <-> Trans-Dec-2-enoyl-CoA + H+ + NADH | cytosol | 1.3.99.3 | PLDIME_03937 | -
Acyl CoA dehydrogenase  dodecanoyl CoA | Dodecanoyl CoA n C120CoA + NAD+ <-> H+ + NADH + Trans Dodec 2 enoyl CoA | cytosol | - | PLDIME_03937 | -
3 hydroxyacyl CoA dehydratase  3 hydroxydodecanoyl CoA | (S)-3-Hydroxydodecanoyl-CoA <-> H2O + Trans Dodec 2 enoyl CoA | cytosol | 4.2.1.17, 4.2.1.74 | - | -
Acyl-CoA dehydrogenase (hexadecanoyl-CoA) | NAD+ + Palmitoyl-CoA (n-C16:0CoA) <-> H+ + Trans-Hexadec-2-enoyl-CoA + NADH | cytosol | - | PLDIME_03937 | -
B-ketoacyl synthetase (n-C14:0) | Acetyl-CoA + 17 H+ + 6 Malonyl CoA + 12 NADPH -> 6 CO2 + 7 CoA + 5 H2O + 12 NADP+ + Tetradecanoate (n-C14:0) | cytosol | 2.3.1.41 | PLDIME_01712 and PLDIME_01713 | -

Genes: PLDIME_03852, PLDIME_01945, PLDIME_03937, PLDIME_05388, PLDIME_01712, PLDIME_01713